Organism: Escherichia coli K-12 MG1655
Source: ECMDB

Reactions of these enzymes among the pathway's metabolites:
1. Dihydroxyacetone phosphate + Hydrogen Ion + NADPH => NADP + Glycerol 3-phosphate; enzyme: Glycerol-3-phosphate dehydrogenase [NAD(P)+] (gpsA)
2. DG(19:1(9Z)/18:1(9Z)/0:0) + Hydrogen Ion + Cytidine triphosphate => Pyrophosphate + CDP-DG(19:1(9Z)/18:1(9Z)); enzyme: Phosphatidate cytidylyltransferase (cdsA)
3. CDP-DG(19:1(9Z)/18:1(9Z)) + Glycerol 3-phosphate => Hydrogen Ion + Cytidine monophosphate + PGP(18:1(9Z)/18:1(9Z)); enzyme: CDP-diacylglycerol--glycerol-3-phosphate 3-phosphatidyltransferase (pgsA)
4. CDP-DG(19:1(9Z)/18:1(9Z)) + Glycerol 3-phosphate => PGP(16:0/16:0) + Cytidine monophosphate + Hydrogen Ion; enzyme: CDP-diacylglycerol--glycerol-3-phosphate 3-phosphatidyltransferase (pgsA)
5. PGP(16:0/16:0) + Water => PG(16:0/16:0) + Phosphate; enzyme: Phosphatidylglycerophosphatase A (pgpA), Phosphatidylglycerophosphatase B (pgpB)

Proteins:
1-acyl-sn-glycerol-3-phosphate acyltransferase (plsC, b3018, P26647); Acyl carrier protein (acpP, b1094, P0A6A8); CDP-diacylglycerol--glycerol-3-phosphate 3-phosphatidyltransferase (pgsA, b1912, P0ABF8); CDP-diacylglycerol--serine O-phosphatidyltransferase (pssA, b2585, P23830); Cardiolipin synthase C (clsC, b1046, P75919); Glycerol-3-phosphate acyltransferase (plsB, b4041, P0A7A7); Glycerol-3-phosphate dehydrogenase [NAD(P)+] (gpsA, b3608, P0A6S7); Phosphatidate cytidylyltransferase (cdsA, b0175, P0ABG1); Phosphatidylglycerophosphatase A (pgpA, b0418, P18200); Phosphatidylglycerophosphatase B (pgpB, b1278, P0A924); Phosphatidylserine decarboxylase proenzyme (psd, b4160, P0A8K1)

Metabolites:
CDP-DG(19:1(9Z)/18:1(9Z)); CL(16:0/16:0/17:0cycw7c/14:0); Carbon dioxide; Coenzyme A; Cytidine monophosphate; Cytidine triphosphate; DG(19:1(9Z)/18:1(9Z)/0:0); Dihydroxyacetone phosphate; Ethanolamine; Glycerol 3-phosphate; Hydrogen ion; L-Serine; LPA(18:1(9Z)/0:0); NADP; NADPH; Octadecenoyl-CoA (N-C18:1CoA); PE(14:0/17:0cycw7c); PG(16:0/16:0); PGP(16:0/16:0); PGP(18:1(9Z)/18:1(9Z)); PS(14:0/17:0); PS(19:iso/18:1(9Z)); Phosphate; Pyrophosphate; Stearoyl-CoA; Water

Pathway: phospholipid biosynthesis CL(16:0/16:0/17:0cycw7c/14:0) (PW001270)